Porphyrin metabolism - Oceanimonas sp. AH20CE76
KEGG pathway ocj00860
Organism: Oceanimonas sp. AH20CE76 (Prokaryotes > Bacteria > other Gammaproteobacteria > Oceanimonas)
The steps and any description are KEGG's general ones. This genome's genes are matched to them by orthology.
Only part of this genome's gene assignments is listed here.
Class: Metabolism > Metabolism of cofactors and vitamins

Heme biosynthesis, plants and bacteria, glutamate => heme (module M00121, partly present)
1) L-Glutamate => L-Glutamyl-tRNA(Glu). tRNA(Glu) + L-Glutamate + ATP <=> L-Glutamyl-tRNA(Glu) + Diphosphate + AMP (R05578, EC 6.1.1.17). Catalysed by glutamyl-tRNA synthetase: gltX (N2M06_12405).
2) L-Glutamyl-tRNA(Glu) => (S)-4-Amino-5-oxopentanoate. L-Glutamyl-tRNA(Glu) + NADPH + H+ <=> (S)-4-Amino-5-oxopentanoate + tRNA(Glu) + NADP+ (R04109, EC 1.2.1.70). Catalysed by glutamyl-tRNA reductase: hemA (N2M06_11545).
3) (S)-4-Amino-5-oxopentanoate => 5-Aminolevulinate. Reaction R02272.
4) 5-Aminolevulinate => Porphobilinogen. 2 5-Aminolevulinate <=> Porphobilinogen + 2 H2O (R00036, EC 4.2.1.24). Catalysed by porphobilinogen synthase: hemB (N2M06_01750).
5) Porphobilinogen => Hydroxymethylbilane. 4 Porphobilinogen + H2O <=> Hydroxymethylbilane + 4 Ammonia (R00084, EC 2.5.1.61). Catalysed by hydroxymethylbilane synthase: hemC (N2M06_00475).
6) Hydroxymethylbilane => Uroporphyrinogen III. Reaction R03165.
7) Uroporphyrinogen III => Coproporphyrinogen III. Uroporphyrinogen III <=> Coproporphyrinogen III + 4 CO2 (R03197, EC 4.1.1.37). Catalysed by uroporphyrinogen decarboxylase: hemE (N2M06_12900).
8) Coproporphyrinogen III => Protoporphyrinogen IX. Coproporphyrinogen III + Oxygen <=> Protoporphyrinogen IX + 2 CO2 + 2 H2O (R03220, EC 1.3.3.3). Catalysed by coproporphyrinogen III oxidase: hemF (N2M06_02375). Alternatively: Coproporphyrinogen III + 2 S-Adenosyl-L-methionine <=> Protoporphyrinogen IX + 2 CO2 + 2 L-Methionine + 2 5'-Deoxyadenosine (R06895, EC 1.3.98.3). Catalysed by oxygen-independent coproporphyrinogen III oxidase: hemN (N2M06_00675).
9) Protoporphyrinogen IX => Protoporphyrin. Protoporphyrinogen IX + 3 Quinone <=> Protoporphyrin + 3 Hydroquinone (R09489, EC 1.3.5.3). Catalysed by menaquinone-dependent protoporphyrinogen oxidase: hemG (N2M06_15700).
10) Protoporphyrin => Heme. Reaction R00310.

Siroheme biosynthesis, glutamyl-tRNA => siroheme (module M00846, partly present)
1) L-Glutamyl-tRNA(Glu) => (S)-4-Amino-5-oxopentanoate. Reaction R04109 (hemA), as in step 2 of module M00121.
2) (S)-4-Amino-5-oxopentanoate => 5-Aminolevulinate. Reaction R02272.
3) 5-Aminolevulinate => Porphobilinogen. Reaction R00036 (hemB), as in step 4 of module M00121.
4) Porphobilinogen => Hydroxymethylbilane. Reaction R00084 (hemC), as in step 5 of module M00121.
5) Hydroxymethylbilane => Uroporphyrinogen III. Reaction R03165.
6) Uroporphyrinogen III => Precorrin 2. 2 S-Adenosyl-L-methionine + Uroporphyrinogen III <=> 2 S-Adenosyl-L-homocysteine + Precorrin 2 (R03194, EC 2.1.1.107). Catalysed by uroporphyrin-III C-methyltransferase / precorrin-2 dehydrogenase / sirohydrochlorin ferrochelatase: cysG (N2M06_14755).
7) Precorrin 2 => Sirohydrochlorin. Precorrin 2 + NAD+ <=> Sirohydrochlorin + NADH + H+ (R03947, EC 1.3.1.76). Catalysed by uroporphyrin-III C-methyltransferase / precorrin-2 dehydrogenase / sirohydrochlorin ferrochelatase: cysG.
8) Sirohydrochlorin => Siroheme. Siroheme + 2 H+ <=> Fe2+ + Sirohydrochlorin (R02864, EC 4.99.1.4). Catalysed by uroporphyrin-III C-methyltransferase / precorrin-2 dehydrogenase / sirohydrochlorin ferrochelatase: cysG.

Further reactions
* Cob(II)yrinate a,c diamide => Adenosyl cobyrinate a,c diamide. 2 ATP + 2 Cob(II)yrinate a,c diamide + [Reduced NADPH---hemoprotein reductase] <=> 2 Triphosphate + 2 Adenosyl cobyrinate a,c diamide + [Oxidized NADPH---hemoprotein reductase] (R12184, EC 2.5.1.17). Catalysed by cob(I)alamin adenosyltransferase: cobO (N2M06_09135).
* Adenosine-GDP-cobinamide + alpha-Ribazole => Cobamide coenzyme. Cobamide coenzyme + GMP <=> Adenosine-GDP-cobinamide + alpha-Ribazole (R05223, EC 2.7.8.26). Catalysed by adenosylcobinamide-GDP ribazoletransferase: cobS (N2M06_09215).
* Cob(I)yrinate a,c diamide => Adenosyl cobyrinate a,c diamide. Cob(I)yrinate a,c diamide + ATP <=> Adenosyl cobyrinate a,c diamide + Triphosphate (R05220, EC 2.5.1.17). Catalysed by cob(I)alamin adenosyltransferase: cobO.
* Uroporphyrinogen I => Coproporphyrinogen I. Uroporphyrinogen I <=> Coproporphyrinogen I + 4 CO2 (R04972, EC 4.1.1.37). Catalysed by uroporphyrinogen decarboxylase: hemE.
* Fe2+ => Fe3+. Oxygen + 4 Fe2+ + 4 H+ <=> 4 Fe3+ + 2 H2O (R00078, EC 1.16.3.1). Catalysed by bacterioferritin: bfr (N2M06_03720), bfr (N2M06_03725).
* Heme => Heme O. Heme + H2O + trans,trans-Farnesyl diphosphate <=> Heme O + Diphosphate (R07411, EC 2.5.1.141). Catalysed by heme o synthase: cyoE (N2M06_01005), cyoE (N2M06_01210).
* Cob(I)alamin => Cobamide coenzyme. ATP + Cob(I)alamin <=> Triphosphate + Cobamide coenzyme (R01492, EC 2.5.1.17). Catalysed by cob(I)alamin adenosyltransferase: cobO.
* Cobinamide => Adenosyl cobinamide. ATP + Cobinamide <=> Triphosphate + Adenosyl cobinamide (R07268, EC 2.5.1.17). Catalysed by cob(I)alamin adenosyltransferase: cobO.
